Lactobacillus crispatus strain UMNLC9 (Tjmoutinho/Lactobacillus): Peptidoglycan biosynthesis
Organism: Lactobacillus crispatus
7 reactions and 4 genes.
The model file names no subsystems; reactions are grouped by the subsystem or pathway that their identifiers have in BiGG, VMH, KEGG or MetaCyc, so a group may be only a fragment of its pathway.

1. UDP-N-acetylmuramoyl-L-alanyl-D-glutamate:L-lysine gamma-ligase (ADP-forming) (rxn02009_c), EC 6.3.2.7
   ATP + L-Lysine + UDP-N-acetylmuramoyl-L-alanyl-D-glutamate <-> ADP + Phosphate + H+ + UDP-N-acetylmuramoyl-L-alanyl-D-glutamyl-L-lysine  (cytosol)
   Genes: 47770__SBML_DOTHSBML_DOT__peg_._1454

2. Undecaprenyl-diphosphate phosphohydrolase (rxn03901_c), EC 3.6.1.27
   H2O + Bactoprenyl diphosphate -> Phosphate + 2 H+ + Undecaprenylphosphate  (cytosol)

3. UDPMurAc(oyl-L-Ala-D-gamma-Glu-L-Lys-D-Ala-D-Ala):undecaprenyl-phosphate phospho-N-acetylmuramoyl-pentapeptide-transferase (rxn03903_c), EC 2.7.8.13
   Undecaprenylphosphate + UDPMurAc(oyl-L-Ala-D-gamma-Glu-L-Lys-D-Ala-D-Ala) <-> UMP + MurAc(oyl-L-Ala-D-gamma-Glu-L-Lys-D-Ala-D-Ala)-diphospho- undecaprenol  (cytosol)
   Genes: 47770__SBML_DOTHSBML_DOT__peg_._249

4. UDP-N-acetylmuramoyl-L-alanyl-gamma-D-glutamyl-meso-2,6-diaminopimeloyl-D-alanyl-D-alanine:undecaprenyl-phosphate phospho-N-acetylmuramoyl-pentapeptide-transferase (rxn03904_c), EC 2.7.8.13
   Undecaprenylphosphate + UDP-N-acetylmuramoyl-L-alanyl-D-glutamyl-6-carboxy-L-lysyl-D-alanyl- D-alanine <-> UMP + Undecaprenyl-diphospho-N-acetylmuramoyl-L-alanyl-D-glutamyl-meso-2-6-diaminopimeloyl-D-alanyl-D-alanine  (cytosol)
   Genes: 47770__SBML_DOTHSBML_DOT__peg_._249

5. UDP-N-acetyl-D-glucosamine:undecaprenyl-diphospho-N-acetylmuramoyl-L-alanyl-gamma-D-glutamyl-meso-2,6-diaminopimeloyl-D-alanyl-D-alanine 4-beta-N-acetylglucosaminlytransferase (rxn03408_c), EC 2.4.1.227
   UDP-N-acetylglucosamine + Undecaprenyl-diphospho-N-acetylmuramoyl-L-alanyl-D-glutamyl-meso-2-6-diaminopimeloyl-D-alanyl-D-alanine <-> UDP + Undecaprenyl-diphospho-N-acetylmuramoyl--N-acetylglucosamine-L-ala-D-glu-meso-2-6-diaminopimeloyl-D-ala-D-ala  (cytosol)
   Genes: 47770__SBML_DOTHSBML_DOT__peg_._251

6. UDP-N-acetyl-D-glucosamine:N-acetyl-alpha-D-muramyl(oyl-L-Ala-gamma-D-Glu-L-Lys-D-Ala-D-Ala)-diphosphoundecaprenol 4-beta-N-acetylglucosaminlytransferase (rxn03933_c), EC 2.4.1.227
   UDP-N-acetylglucosamine + MurAc(oyl-L-Ala-D-gamma-Glu-L-Lys-D-Ala-D-Ala)-diphospho- undecaprenol <-> UDP + Undecaprenyl-diphospho-N-acetylmuramoyl-(N-acetylglucosamine)-L-alanyl-gamma-D-glutamyl-L-lysyl-D-alanyl-D-alanine  (cytosol)
   Genes: 47770__SBML_DOTHSBML_DOT__peg_._251

7. Undecaprenyl-diphospho-N-acetylmuramoyl-(N-acetylglucosamine)-L-alanyl-gamma-D-glutamyl-L-lysyl-D-alanyl-D-alanine:ammonia ligase (ADP-forming) (rxn03407_c), EC 6.3.5.-
   ATP + NH3 + Undecaprenyl-diphospho-N-acetylmuramoyl-(N-acetylglucosamine)-L-alanyl-gamma-D-glutamyl-L-lysyl-D-alanyl-D-alanine -> ADP + Phosphate + H+ + Undecaprenyl-diphospho-N-acetylmuramoyl-(N-acetylglucosamine)-L-alanyl-D-isoglutaminyl-L-lysyl-D-alanyl-D-alanine  (cytosol)
   Genes: 47770__SBML_DOTHSBML_DOT__peg_._1448

Genes: 47770__SBML_DOTHSBML_DOT__peg_._251, 47770__SBML_DOTHSBML_DOT__peg_._249, 47770__SBML_DOTHSBML_DOT__peg_._1454, 47770__SBML_DOTHSBML_DOT__peg_._1448